1496.3136.PATRIC.KEGGprot.bhi (csbl/cdifficile_diet_interactions): Butanoate metabolism
Organism: an organism or community that the file does not name
7 reactions and 16 genes.
The model file names no subsystems; reactions are grouped by the subsystem or pathway that their identifiers have in BiGG, VMH, KEGG or MetaCyc, so a group may be only a fragment of its pathway.
The model names genes by KEGG entries, such as cdf:CD630_24250. These are probably homologs, not this organism's own genes.

1. Butanoyl-Coa:Phosphate Butanoyltransferase (rxn00871_c), EC 2.3.1.19
   Butyryl-CoA + Phosphate <-> Butanoylphosphate + CoA  (cytosol)
   Genes: cdf:CD630_24250 or ddf:DEFDS_1240 or cdf:CD630_07150 or cni:Calni_0776 or cdf:CD630_01120

2. Atp:Butanoate 1-Phosphotransferase (rxn01236_c), EC 2.7.2.7
   Butyrate + ATP <-> Butanoylphosphate + ADP  (cytosol)
   Genes: cdf:CD630_01130 or cdf:CD630_23790 or cdf:CD630_24260

3. Vinylacetyl-CoA delta3-delta2-isomerase (rxn02171_c), EC 5.3.3.3
   3-Butenoyl-CoA <-> Crotonyl-CoA  (cytosol)
   Genes: cdf:CD630_23410

4. Succinate-Semialdehyde:Nadp+ Oxidoreductase (Coa-Acylating) (rxn16140_c), EC 1.2.1.76
   NADPH + H+ + Succinyl-CoA <-> NADP + CoA + 4-Oxobutanoate  (cytosol)
   Genes: cdf:CD630_23420

5. 4-Hydroxybutanoate:NAD+ oxidoreductase (rxn38972_c), EC 1.1.1.61, 1.2.1.16
   NADH + H+ + 4-Oxobutanoate <-> NAD + 4-Hydroxybutanoate  (cytosol)
   Genes: cdc:CD196_2181

6. RXN-8889 (rxn25216_c), EC 2.8.3.-
   4-Hydroxybutanoate + Acetyl-CoA <-> 4-Hydroxybutyryl-CoA + Acetate  (cytosol)
   Genes: med:MELS_0437 or cdf:CD630_23390 or ctyk:CTK_C07660

7. Butanoyl-CoA:acetate CoA-transferase (rxn00875_c), EC 2.8.3.8
   Acetate + Butyryl-CoA <-> Acetyl-CoA + Butyrate  (cytosol)
   Genes: cdf:CD630_26780 or cdc:CD196_2518

Genes: cdf:CD630_01130, cdf:CD630_23790, cdf:CD630_24260, med:MELS_0437, cdf:CD630_23390, ctyk:CTK_C07660, cdf:CD630_24250, ddf:DEFDS_1240, cdf:CD630_07150, cni:Calni_0776, cdf:CD630_01120, cdf:CD630_26780, cdc:CD196_2518, cdf:CD630_23410, cdf:CD630_23420, cdc:CD196_2181